One subsystem of AGORA 1.03 Lactobacillus plantarum WCFS1, a genome-scale metabolic model of Lactobacillus plantarum WCFS1: 26 reactions and 18 genes.

1. 4-amino-4-deoxychorismate synthase, EC 2.6.1.85
   chorismate + L-glutamine => 4-amino-4-deoxychorismate + L-glutamate(1-)  (cytosol)
   Genes: 220668.9.peg.1394

2. 4-aminobenzoate synthase, EC 4.1.3.38
   4-amino-4-deoxychorismate => 4-Aminobenzoate + H+ + pyruvate  (cytosol)

3. dihydropteroate synthase
   2-Amino-4-hydroxy-6-hydroxymethyl-7,8-dihydropteridine + 4-Aminobenzoate => Dihydropteroate + H2O  (cytosol)
   Genes: 220668.9.peg.2750

4. dihydrofolate synthase, EC 6.3.2.12, 6.3.2.17
   ATP + Dihydropteroate + L-glutamate(1-) => ADP + 7,8-Dihydrofolate + H+ + phosphate  (cytosol)
   Genes: 220668.9.peg.1962 or 220668.9.peg.2752

5. dihydrofolate reductase
   7,8-Dihydrofolate + NADP+ <=> Folate + NADPH  (cytosol)
   Genes: 220668.9.peg.1575 or 220668.9.peg.2364

6. Dihydrofolate Reductase, EC 1.5.1.3
   7,8-Dihydrofolate + H+ + NADPH <=> NADP+ + 5,6,7,8-Tetrahydrofolate  (cytosol)
   Genes: 220668.9.peg.1575 or 220668.9.peg.2364

7. Folylpolyglutamate Synthetase
   ATP + 4 L-glutamate(1-) + 5,6,7,8-Tetrahydrofolate => pentaglutamyl folate (THF) + ADP + 3 H2O + H+ + phosphate  (cytosol)
   Genes: 220668.9.peg.1929 or 220668.9.peg.2686

8. TetrahydrofolateL-glutamate gamma-ligase (ADP-forming), EC 6.3.2.17
   ATP + L-glutamate(1-) + 5,6,7,8-Tetrahydrofolate => ADP + H+ + phosphate + Tetrahydrofolyl-[Glu](2)  (cytosol)
   Genes: 220668.9.peg.1962 or 220668.9.peg.2752

9. Formate-Tetrahydrofolate Ligase
   ATP + Formate + 5,6,7,8-Tetrahydrofolate => 10-Formyltetrahydrofolate + ADP + phosphate  (cytosol)
   Genes: 220668.9.peg.1500

10. Folylpolyglutamate Synthetase (10Fthf)
   10-Formyltetrahydrofolate + ATP + 4 L-glutamate(1-) => 10-formyltetrahydrofolate-[Glu](5) + ADP + 3 H2O + H+ + phosphate  (cytosol)
   Genes: 220668.9.peg.1962 or 220668.9.peg.2752

11. Methenyltetrahydrofolate Cyclohydrolase, EC 1.5.1.15, 3.5.4.9
   H2O + 5,10-Methenyltetrahydrofolate <=> 10-Formyltetrahydrofolate + H+  (cytosol)
   Genes: 220668.9.peg.1348 or 220668.9.peg.1500

12. dihydropteroate synthase, EC 2.5.1.15
   4-Aminobenzoate + 6-hydroxymethyl-dihydropterin pyrophosphate => Dihydropteroate + Diphosphate  (cytosol)
   Genes: 220668.9.peg.2684

13. dihydropteroate synthase, EC 2.5.1.15
   2-Amino-4-hydroxy-6-hydroxymethyl-7,8-dihydropteridine diphosphate + 4-Aminobenzoate => Dihydropteroate + Diphosphate  (cytosol)
   Genes: 220668.9.peg.2750

14. alkaline phosphatase (Dihydroneopterin), EC 3.1.3.1
   7,8-dihydroneopterin 3-triphosphate(4-) + 3 H2O => Dihydroneopterin + 2 H+ + 3 phosphate  (cytosol)

15. dihydroneopterin aldolase
   Dihydroneopterin => 2-Amino-4-hydroxy-6-hydroxymethyl-7,8-dihydropteridine + glycolaldehyde  (cytosol)
   Genes: 220668.9.peg.2755

16. 2-amino-4-hydroxy-6-hydroxymethyldihydropteridine diphosphokinase
   2-Amino-4-hydroxy-6-hydroxymethyl-7,8-dihydropteridine + ATP => 2-Amino-4-hydroxy-6-hydroxymethyl-7,8-dihydropteridine diphosphate + AMP + H+  (cytosol)
   Genes: 220668.9.peg.2754

17. dihydroneopterin aldolase
   Dihydroneopterin => 6-hydroxymethyl dihydropterin + glycolaldehyde  (cytosol)
   Genes: 220668.9.peg.2689

18. 6-hydroxymethyl-dihydropterin pyrophosphokinase, EC 2.7.6.3
   6-hydroxymethyl dihydropterin + ATP => 6-hydroxymethyl-dihydropterin pyrophosphate + AMP + H+  (cytosol)
   Genes: 220668.9.peg.2688

19. 5-Formethyltetrahydrofolate Cyclo-Ligase, EC 6.3.3.2
   5-formyltetrahydrofolate(2-) + ATP => ADP + 5,10-Methenyltetrahydrofolate + phosphate  (cytosol)
   Genes: 220668.9.peg.1322

20. Methylenetetrahydrofolate Dehydrogenase (NADP), EC 1.5.1.5
   5,10-Methylenetetrahydrofolate + NADP+ <=> 5,10-Methenyltetrahydrofolate + NADPH  (cytosol)
   Genes: 220668.9.peg.1348

21. methylenetetrahydrofolate reductase NADPH2
   5-Methyltetrahydrofolate + NADP+ <=> 2 H+ + 5,10-Methylenetetrahydrofolate + NADPH  (cytosol)
   Genes: 220668.9.peg.1154

22. 5-Methyltetrahydrofolate:NAD+ Oxidoreductase / Ec:1.5.1.20
   5-Methyltetrahydrofolate + NAD+ <=> 2 H+ + 5,10-Methylenetetrahydrofolate + NADH  (cytosol)
   Genes: 220668.9.peg.1154

23. GTP 7, 8-8, 9-Dihydrolase, EC 3.5.4.16
   GTP + H2O => Formamidopyrimidine nucleoside triphosphate  (cytosol)
   Genes: 220668.9.peg.2753

24. Formamidopyrimidine Nucleoside Triphosphate 7, 8-8, 9-Dihydrolase, EC 3.5.4.16
   Formamidopyrimidine nucleoside triphosphate + H2O => 2,5-Diaminopyrimidine nucleoside triphosphate + Formate + H+  (cytosol)
   Genes: 220668.9.peg.2753

25. GTP 7, 8-8, 9-Dihydrolase, EC 3.5.4.16
   2,5-Diaminopyrimidine nucleoside triphosphate => 2,5-Diamino-6-(5-triphosphoryl-3,4-trihydroxy-2-oxopentyl)- amino-4-oxopyrimidine  (cytosol)
   Genes: 220668.9.peg.2753

26. 2-Amino-4-Hydroxy-6- (Erythro-1, 2, 3-Trihydroxypropyl) Dihydropteridine Triphosphate 7, 8-8, 9-Dihydrolase, EC 3.5.4.16
   7,8-dihydroneopterin 3-triphosphate(4-) + H2O => 2,5-Diamino-6-(5-triphosphoryl-3,4-trihydroxy-2-oxopentyl)- amino-4-oxopyrimidine  (cytosol)
   Genes: 220668.9.peg.2753

Subsystem: Folate metabolism